# Cardiolipin Biosynthesis CL(18:1(9Z)/18:0/20:5(5Z,8Z,11Z,14Z,17Z)/18:1(9Z)) (SMP0214532)

Organism: Homo sapiens
Category: Metabolite Pathway / Metabolic

## Description
Cardiolipin (CL) is an important component of the inner mitochondrial membrane where it constitutes about 20% of the total lipid composition. It is essential for the optimal function of numerous enzymes that are involved in mitochondrial energy metabolism (Wikipedia). Cardiolipin biosynthesis occurs mainly in the mitochondria, but there also exists an alternative synthesis route for CDP-diacylglycerol that takes place in the endoplasmic reticulum. This second route may supplement this pathway. All membrane-localized enzymes are coloured dark green in the image. First, dihydroxyacetone phosphate (or glycerone phosphate) from glycolysis is used by the cytosolic enzyme glycerol-3-phosphate dehydrogenase [NAD(+)] to synthesize sn-glycerol 3-phosphate. Second, the mitochondrial outer membrane enzyme glycerol-3-phosphate acyltransferase esterifies an acyl-group to the sn-1 position of sn-glycerol 3-phosphate to form 1-acyl-sn-glycerol 3-phosphate (lysophosphatidic acid or LPA). Third, the enzyme 1-acyl-sn-glycerol-3-phosphate acyltransferase converts LPA into phosphatidic acid (PA or 1,2-diacyl-sn-glycerol 3-phosphate) by esterifying an acyl-group to the sn-2 position of the glycerol backbone. PA is then transferred to the inner mitochondrial membrane to continue cardiolipin synthesis. Fourth, magnesium-dependent phosphatidate cytidylyltransferase catalyzes the conversion of PA into CDP-diacylglycerol. Fifth, CDP-diacylglycerol--glycerol-3-phosphate 3-phosphatidyltransferase synthesizes phosphatidylglycerophosphate (PGP). Sixth, phosphatidylglycerophosphatase and protein-tyrosine phosphatase dephosphorylates PGP to form phosphatidylglycerol (PG). Last, cardiolipin synthase catalyzes the synthesis of cardiolipin by transferring a phosphatidyl group from a second CDP-diacylglycerol to PG. It requires a divalent metal cation cofactor.

## Reactions among these elements
1. Dihydroxyacetone phosphate + NADH => Glycerol 3-phosphate + NAD; enzyme: Glycerol-3-phosphate dehydrogenase [NAD(+)], cytoplasmic (GPD1)
2. Oleoyl-CoA + Glycerol 3-phosphate => Coenzyme A + LysoPA(18:1(9Z)/0:0); enzyme: Glycerol-3-phosphate acyltransferase (GPAM), glycerol-3-phosphate acyltransferase
3. LysoPA(18:1(9Z)/0:0) + Stearoyl-CoA => PA(18:1(9Z)/18:0) + Coenzyme A; enzyme: 1-Acyl-sn-glycerol-3-phosphate acyltransferase epsilon (AGPAT5)
4. Cytidine triphosphate + PA(18:1(9Z)/18:0) => Pyrophosphate + CDP-DG(18:1(9Z)/18:0); enzyme: Phosphatidate cytidylyltransferase 2 (CDS2)
5. CDP-DG(18:1(9Z)/18:0) + Glycerol 3-phosphate => PGP(18:1(9Z)/18:0) + Cytidine monophosphate; enzyme: CDP-diacylglycerol--glycerol-3-phosphate 3-phosphatidyltransferase, mitochondrial (PGS1)

## Proteins
Glycerol-3-phosphate dehydrogenase [NAD(+)], cytoplasmic (GPD1, P21695); 1-Acyl-sn-glycerol-3-phosphate acyltransferase epsilon (AGPAT5, Q9NUQ2); Phosphatidate cytidylyltransferase 2 (CDS2, O95674); CDP-diacylglycerol--glycerol-3-phosphate 3-phosphatidyltransferase, mitochondrial (PGS1, Q32NB8); Phosphatidylglycerophosphatase and protein-tyrosine phosphatase 1 (PTPMT1, Q8WUK0); Cardiolipin synthase (CRLS1, Q9UJA2); Glycerol-3-phosphate acyltransferase

## Genes in the diagram
GPAM

## Metabolites
CDP-DG(18:1(9Z)/18:0); Coenzyme A; Cytidine monophosphate; Cytidine triphosphate; Dihydroxyacetone phosphate; Glycerol 3-phosphate; Hydrogen Ion; LysoPA(18:1(9Z)/0:0); NAD; NADH; Oleoyl-CoA; PA(18:1(9Z)/18:0); PG(16:0/16:0); PGP(18:1(9Z)/18:0); Phosphate; Pyrophosphate; Stearoyl-CoA; Water

## References
PMID 16678169, PMID 21173190, PMID 22409430, PMID 18238778, PMID 16460752, PMID 24549054, PMID 7772607, PMID 14702039, PMID 17974005